One subsystem of Model Exported from COBRA Toolbox (ashi198/GSMM_internship), a genome-scale metabolic model of an organism or community that the file does not name: 15 reactions and 12 genes.

1. pimeloyl-CoA:L-alanine C-carboxyhexanoyltransferase (decarboxylating)
   L-Alanine + Pimeloyl-CoA ⇌ CoA + CO2 + 8-Amino-7-oxononanoate  (unknownCompartment1)
   Genes: WP_017094962.1 or WP_102300252.1
   Note: Included by getKEGGModelForOrganism (using HMMs)

2. S-Adenosyl-L-methionine:8-amino-7-oxononanoate aminotransferase
   S-Adenosyl-L-methionine + 8-Amino-7-oxononanoate ⇌ 7,8-Diaminononanoate + S-Adenosyl-4-methylthio-2-oxobutanoate  (unknownCompartment1)
   Genes: WP_102300253.1
   Note: Included by getKEGGModelForOrganism (using HMMs)

3. 7,8-Diaminononanoate:carbon-dioxide cyclo-ligase
   ATP + CO2 + 7,8-Diaminononanoate ⇌ ADP + Orthophosphate + Dethiobiotin  (unknownCompartment1)
   Genes: WP_029223420.1
   Note: Included by getKEGGModelForOrganism (using HMMs)

4. R12934
   ATP + 8-Amino-7-(carboxyamino)nonanoate ⇌ ADP + Orthophosphate + Dethiobiotin  (unknownCompartment1)
   Genes: WP_029223420.1
   Note: Included by getKEGGModelForOrganism (using HMMs)

5. L-lysine:8-amino-7-oxononanoate aminotransferase
   L-Lysine + 8-Amino-7-oxononanoate ⇌ 7,8-Diaminononanoate + L-2-Aminoadipate 6-semialdehyde  (unknownCompartment1)
   Genes: WP_102300253.1
   Note: Included by getKEGGModelForOrganism (using HMMs)

6. pimeloyl-[acyl-carrier protein]:L-alanine C-pimeloyltransferase (decarboxylating)
   L-Alanine + Pimeloyl-[acyl-carrier protein] ⇌ CO2 + Acyl-carrier protein + 8-Amino-7-oxononanoate  (unknownCompartment1)
   Genes: WP_017094962.1 or WP_102300252.1
   Note: Included by getKEGGModelForOrganism (using HMMs)

7. malonyl-[acyl-carrier protein]-methyl-ester:malonyl-[acyl-carrier protein] C-acyltransferase
   Malonyl-[acyl-carrier protein] + Malonyl-[acp] methyl ester ⇌ CO2 + Acyl-carrier protein + 3-Ketoglutaryl-[acp] methyl ester  (unknownCompartment1)
   Genes: WP_010436883.1 or WP_102276398.1
   Note: Included by getKEGGModelForOrganism (using HMMs)

8. glutaryl-[acp]-methyl-ester:malonyl-[acyl-carrier protein] C-acyltransferase (decarboxylating)
   Malonyl-[acyl-carrier protein] + Glutaryl-[acp] methyl ester ⇌ CO2 + Acyl-carrier protein + 3-Ketopimeloyl-[acp] methyl ester  (unknownCompartment1)
   Genes: WP_010436883.1 or WP_102276398.1
   Note: Included by getKEGGModelForOrganism (using HMMs)

9. 3-hydroxypimeloyl-[acp]-methyl-ester:NADP+ oxidoreductase
   NADPH + H+ + 3-Ketopimeloyl-[acp] methyl ester ⇌ NADP+ + 3-Hydroxypimeloyl-[acp] methyl ester  (unknownCompartment1)
   Genes: WP_029223568.1 or WP_102300288.1
   Note: Included by getKEGGModelForOrganism (using HMMs)

10. 3-hydroxypimeloyl-[acp]-methyl-ester hydro-lyase
   3-Hydroxypimeloyl-[acp] methyl ester ⇌ H2O + Enoylpimeloyl-[acp] methyl ester  (unknownCompartment1)
   Genes: WP_017107190.1
   Note: Included by getKEGGModelForOrganism (using HMMs)

11. 3-hydroxyglutaryl-[acp]-methyl-ester:NADP+ oxidoreductase
   NADPH + H+ + 3-Ketoglutaryl-[acp] methyl ester ⇌ NADP+ + 3-Hydroxyglutaryl-[acp] methyl ester  (unknownCompartment1)
   Genes: WP_029223568.1 or WP_102300288.1
   Note: Included by getKEGGModelForOrganism (using HMMs)

12. 3-hydroxyglutaryl-[acp]-methyl-ester hydro-lyase
   3-Hydroxyglutaryl-[acp] methyl ester ⇌ H2O + Enoylglutaryl-[acp] methyl ester  (unknownCompartment1)
   Genes: WP_017107190.1
   Note: Included by getKEGGModelForOrganism (using HMMs)

13. S-adenosyl-L-methionine:malonyl-[acyl-carrier protein] O-methyltransferase
   S-Adenosyl-L-methionine + Malonyl-[acyl-carrier protein] ⇌ S-Adenosyl-L-homocysteine + Malonyl-[acp] methyl ester  (unknownCompartment1)
   Genes: WP_102300251.1
   Note: Included by getKEGGModelForOrganism (using HMMs)

14. pimeloyl-[acyl-carrier protein]-methyl-ester hydrolase
   H2O + Pimeloyl-[acyl-carrier protein] methyl ester ⇌ Methanol + Pimeloyl-[acyl-carrier protein]  (unknownCompartment1)
   Genes: WP_102294631.1
   Note: Included by getKEGGModelForOrganism (using HMMs)

15. biotin:NADP+ S-oxidoreductase (biotin S-oxide-forming)
   NADPH + H+ + Biotin sulfoxide ⇌ H2O + NADP+ + Biotin  (unknownCompartment1)
   Genes: WP_102364397.1
   Note: Included by getKEGGModelForOrganism (using HMMs)

Genes: WP_029223420.1, WP_017094962.1, WP_102300252.1, WP_102300253.1, WP_102300251.1, WP_102294631.1, WP_010436883.1, WP_102276398.1, WP_029223568.1, WP_102300288.1, WP_017107190.1, WP_102364397.1

Subsystem: Biotin metabolism